Reactions with no subsystem in Thermincola carboxydiphila (part 2 of 2)
Subsystem of Thermincola_ferriacetica (FreilichLab/Supplementary_methanogenesis), a genome-scale metabolic model of Thermincola carboxydiphila. It holds 309 reactions and 87 genes.

144. Reaction Added from: gene association: original name:UTP:pyruvate 2-O-phosphotransferase added from:Thermincola_SEED_model (rxn00460), EC 2.7.1.40
   UTP + Pyruvate <-> UDP + Phosphoenolpyruvate  (cytosol_0)

145. Reaction Added from: gene association: original name:ITP:D-fructose-6-phosphate 1-phosphotransferase added from:Thermincola_SEED_model (rxn00557), EC 2.7.1.11
   D-fructose-6-phosphate + ITP <-> IDP + D-fructose-1,6-bisphosphate  (cytosol_0)

146. Reaction Added from: gene association: original name:UTP:D-fructose-6-phosphate 1-phosphotransferase added from:Thermincola_SEED_model (rxn00556), EC 2.7.1.11
   UTP + D-fructose-6-phosphate <-> UDP + D-fructose-1,6-bisphosphate  (cytosol_0)

147. D glucose 6 phosphate aldose ketose isomerase (rxn00558_c0), EC 5.3.1.9
   D-glucose-6-phosphate <-> D-fructose-6-phosphate  (cytosol_0)
   Genes: fig_6666666_907786_peg_3160

148. anteisopentadecanoyl-UDP-glucosyltransferase (monoglucosyl) (rxn10287_c0)
   UDP-glucose + 1,2-Dianteisopentadecanoyl-sn-glycerol <-> Monoglucosyl-1,2 dianteisopentadecanoylglycerol + UDP  (cytosol_0)
   Genes: fig_6666666_907786_peg_1805

149. anteisopentadecanoyl-UDP-glucosyltransferase (diglucosyl) (rxn10278_c0)
   Monoglucosyl-1,2 dianteisopentadecanoylglycerol + UDP-glucose <-> UDP + Diglucosyl-1,2 dianteisopentadecanoylglycerol  (cytosol_0)
   Genes: fig_6666666_907786_peg_1805

150. rxn11940 (rxn11940_c0)
   H2O + NAD + Mg-Protoporphyrin IX 13-monomethyl ester <-> H+ + NADH + 13(1)-Hydroxy-Mg-protoporphyrin IX 13-monomethyl ester  (cytosol_0)
   Genes: fig_6666666_907786_peg_3343

151. rxn11941 (rxn11941_c0)
   NAD + 13(1)-Hydroxy-Mg-protoporphyrin IX 13-monomethyl ester <-> H+ + 13(1)-Oxo-Mg-protoporphyrin IX 13-monomethyl ester + NADH  (cytosol_0)
   Genes: fig_6666666_907786_peg_3343

152. rxn11942 (rxn11942_c0)
   13(1)-Oxo-Mg-protoporphyrin IX 13-monomethyl ester + NAD <-> 2 H+ + Divinylprotochlorophyllide + NADH  (cytosol_0)
   Genes: fig_6666666_907786_peg_3343

153. quinone reductase (rxn08976_c0), EC 1.6.5.2, 1.6.5.3
   H+ + NADH + 2-Demethylmenaquinone 8 <-> 2-Demethylmenaquinol 8 + NAD  (cytosol_0)
   Genes: fig_6666666_907786_peg_237

154. menaquinone biosynthesis protein related (rxn04675_c0), EC 2.5.1.64, 4.1.1.71, 4.1.3.-
   Isochorismate + H+ + 2-Oxoglutarate -> Pyruvate + SHCHC + CO2  (cytosol_0)

155. 2-Acetolactate pyruvate-lyase (carboxylating) (rxn02185_c0), EC 2.2.1.6
   ALCTT + TPP <-> 2-Hydroxyethyl-ThPP + Pyruvate  (cytosol_0)
   Genes: fig_6666666_907786_peg_1948 and fig_6666666_907786_peg_1947

156. methyisocitrate lyase, mitochondrial (rxn09402), EC 4.1.3.30
   2-Methylcitrate <-> Succinate + Pyruvate  (cytosol_0)

157. N5 L 1 carboxyethyl L ornithine NADP plus oxidoreductase L ornithine dorming (rxn00466_c0), EC 1.5.1.24
   NADP + H2O + N5-(L-1-Carboxyethyl)-L-ornithine <-> NADPH + Ornithine + Pyruvate + H+  (cytosol_0)
   Genes: fig_6666666_907786_peg_3265

158. (S)-2-Aceto-2-hydroxybutanoate pyruvate-lyase (carboxylating) (rxn03194_c0), EC 2.2.1.6
   2-Oxobutyrate + 2-Hydroxyethyl-ThPP <-> 2-Aceto-2-hydroxybutanoate + TPP  (cytosol_0)
   Genes: fig_6666666_907786_peg_1948 and fig_6666666_907786_peg_1947

159. cyclic 2,3-diphosphoglycerate synthase (rxn02362_c0), EC 4.6.1.-
   ATP + DPG <-> ADP + cDPG + H+ + Phosphate  (cytosol_0)
   Genes: fig_6666666_907786_peg_3116

160. diacylglycerol kinase (n-C18:1) (rxn08300_c0), EC 2.7.1.107
   ATP + 1,2-Diacyl-sn-glycerol dioctadec-11-enoyl <-> ADP + 1,2-dioctadec-11-enoyl-sn-glycerol 3-phosphate  (cytosol_0)
   Genes: fig_6666666_907786_peg_706

161. CDP-diacylglycerol synthetase (n-C18:1) (rxn08312_c0), EC 2.7.7.41
   CTP + 1,2-dioctadec-11-enoyl-sn-glycerol 3-phosphate <-> CDP-1,2-dioctadec-11-enoylglycerol + PPi  (cytosol_0)
   Genes: fig_6666666_907786_peg_332

162. Phosphatidylserine syntase (n-C18:1) (rxn09211_c0), EC 2.7.8.8
   L-Serine + CDP-1,2-dioctadec-11-enoylglycerol -> CMP + phosphatidylserine dioctadec-11-enoyl + H+  (cytosol_0)
   Genes: fig_6666666_907786_peg_1211

163. Phosphatidylserine decarboxylase (n-C18:1) (rxn09203_c0), EC 4.1.1.65
   phosphatidylserine dioctadec-11-enoyl + 2 H+ <-> CO2 + phosphatidylethanolamine dioctadec-11-enoyl  (cytosol_0)
   Genes: fig_6666666_907786_peg_1212

164. Phosphatidylglycerol synthase (n-C18:1) (rxn09114_c0), EC 2.7.8.5
   CDP-1,2-dioctadec-11-enoylglycerol + Glycerol-3-phosphate <-> CMP + Phosphatidylglycerophosphate dioctadec-11-enoyl  (cytosol_0)
   Genes: fig_6666666_907786_peg_2096

165. diacylglycerol kinase (n-C16:1) (rxn08298_c0), EC 2.7.1.107
   ATP + 1,2-Diacyl-sn-glycerol dihexadec-9-enoyl <-> ADP + 1,2-dihexadec-9-enoyl-sn-glycerol 3-phosphate  (cytosol_0)
   Genes: fig_6666666_907786_peg_706

166. CDP-diacylglycerol synthetase (n-C16:1) (rxn08310_c0), EC 2.7.7.41
   CTP + 1,2-dihexadec-9-enoyl-sn-glycerol 3-phosphate <-> CDP-1,2-dihexadec-9-enoylglycerol + PPi  (cytosol_0)
   Genes: fig_6666666_907786_peg_332

167. Phosphatidylserine syntase (n-C16:1) (rxn09209_c0), EC 2.7.8.8
   CDP-1,2-dihexadec-9-enoylglycerol + L-Serine -> CMP + H+ + phosphatidylserine dihexadec-9-enoyl  (cytosol_0)
   Genes: fig_6666666_907786_peg_1211

168. Phosphatidylserine decarboxylase (n-C16:1) (rxn09201_c0), EC 4.1.1.65
   2 H+ + phosphatidylserine dihexadec-9-enoyl <-> CO2 + phosphatidylethanolamine dihexadec-9enoyl  (cytosol_0)
   Genes: fig_6666666_907786_peg_1212

169. Phosphatidylglycerol synthase (n-C16:1) (rxn09112_c0), EC 2.7.8.5
   CDP-1,2-dihexadec-9-enoylglycerol + Glycerol-3-phosphate <-> CMP + Phosphatidylglycerophosphate dihexadec-9-enoyl  (cytosol_0)
   Genes: fig_6666666_907786_peg_2096

170. methionyl aminopeptidase (rxn12638_c0)
   H2O + gly-pro-L -> L-Proline + H+ + Glycine  (cytosol_0)
   Genes: fig_6666666_907786_peg_402 or fig_6666666_907786_peg_1997 or fig_6666666_907786_peg_320

171. Secondary_alcohol:NAD+ oxidoreductase (rxn05872_c0), EC 1.1.1.1
   Secondary alcohol + NAD <-> H+ + NADH + Ketone  (cytosol_0)
   Genes: fig_6666666_907786_peg_2471 or fig_6666666_907786_peg_64

172. 2-octaprenyl-6-methoxyphenol hydroxylase (rxn12224_c0)
   2-Octaprenyl-6-methoxyphenol + O2 -> 2-Octaprenyl-6-methoxy-1,4-benzoquinone + H2O  (cytosol_0)

173. rxn02687 (rxn02687_c0), EC 1.1.1.379, 1.2.1.-
   (R)-Mandelate + NAD <-> Benzoylformate + H+ + NADH  (cytosol_0)
   Genes: fig_6666666_907786_peg_2060

174. ATP:nucleoside-phosphate phosphotransferase (rxn05814_c0), EC 2.7.4.4
   Nucleoside phosphate + ATP <-> ADP + NDP  (cytosol_0)
   Genes: fig_6666666_907786_peg_2820

175. S-Methyl-3-phospho-1-thio-D-glycerate phosphohydrolase (rxn03002_c0), EC 3.1.3.14
   H2O + S-Methyl-3-phospho-1-thio-D-glycerate <-> S-Methyl-1-thio-D-glycerate + H+ + Phosphate  (cytosol_0)
   Genes: fig_6666666_907786_peg_2777

176. rxn03463 (rxn03463_c0), EC 2.4.99.8
   CMP-N-acetylneuraminate + GT1a <-> CMP + GQ1  (cytosol_0)
   Genes: fig_6666666_907786_peg_436

177. CMP N acetylneuraminate alpha N acetylneuraminyl 2 3 beta D galactoside alpha 2 8 N acetylneuraminyltransferase (rxn06728_c0), EC 2.4.99.8
   CMP-N-acetylneuraminate + alpha-N-Acetylneuraminyl-2,3-beta-D-galactosyl-R <-> CMP + alpha-N-Acetylneuraminyl-2,8-alpha-N-acetylneuraminyl-2,3-beta-D- galactosyl-R  (cytosol_0)
   Genes: fig_6666666_907786_peg_436

178. hydrogen peroxide reductase (thioredoxin) (rxn09296_c0), EC 1.11.1.-
   H2O2 + trdrd -> 2 H2O + trdox  (cytosol_0)
   Genes: fig_6666666_907786_peg_1171

179. CDP-glycerol:poly(glycerophosphate) glycerophosphotransferase (rxn10192_c0), EC 2.7.8.12
   N-Acetyl-beta-D-mannosaminyl-1,4-N-acetyl-D- glucosaminyldiphosphoundecaprenol + 45 CDPglycerol -> 45 CMP + Prenol-45n teichoic acid  (cytosol_0)

180. Poly(glycerol-phosphate) alpha-glucosyltransferase (rxn10193_c0), EC 2.4.1.52
   Prenol-45n teichoic acid + 45 UDP-glucose -> 45 UDP + Prenol-45n teichoic acid-glucose substituted  (cytosol_0)

181. D-alanine-poly(phosphoribitol) ligase (rxn10191_c0), EC 6.1.1.13
   45 D-Alanine + 45 ATP + Prenol-45n teichoic acid -> 45 AMP + 45 PPi + Prenol-45n teichoic acid-alanine substituted  (cytosol_0)

182. FACOAL170(ISO) (rxn05252_c0), EC 6.2.1.3
   ATP + CoA + H+ + fa11 -> AMP + PPi + fa11coa  (cytosol_0)
   Genes: fig_6666666_907786_peg_1461 or fig_6666666_907786_peg_1462 or fig_6666666_907786_peg_1863

183. Undecaprenyl-diphospho-N-acetylmuramoyl-(N-acetylglucosamine)- (rxn03406_c0), EC 6.3.1.2
   ATP + NH3 + Undecaprenyl-diphospho-N-acetylmuramoyl-(N-acetylglucosamine)-L-alanyl-D-glutamyl-L-lysyl-D-alanyl-D-alanine -> ADP + Undecaprenyl-diphospho-N-acetylmuramoyl-(N-acetylglucosamine)-L-alanyl-D-glutaminyl-L-lysyl-D-alanyl-D-alanine + H+ + Phosphate  (cytosol_0)
   Genes: fig_6666666_907786_peg_1580 or fig_6666666_907786_peg_1582

184. Reaction Added from: gene association: original name:Thiamin pyrophosphokinase added from:Thermincola_SEED_model (rxn38700), EC 2.7.6.2
   GTP + H+ + Phosphate + Thiamin -> TPP + H2O + GDP  (cytosol_0)

185. CoA glutathione NADP plus oxidoreductase disulfide forming (rxn03980_c0), EC 1.8.1.10
   NADP + CoA + GSH <-> NADPH + CoA-glutathione + H+  (cytosol_0)
   Genes: fig_6666666_907786_peg_1030

186. Glycerophosphodiester phosphodiesterase (Glycerophosphoglycerol) (rxn08669_c0), EC 3.1.4.46
   Glycerophosphoglycerol + H2O -> Glycerol + Glycerol-3-phosphate  (cytosol_0)
   Genes: fig_6666666_907786_peg_3499

187. Phosphatidylglycerol synthase (n-C18:0) (rxn09113_c0), EC 2.7.8.5
   CDP-1,2-dioctadecanoylglycerol + Glycerol-3-phosphate <-> CMP + Phosphatidylglycerophosphate dioctadecanoyl  (cytosol_0)
   Genes: fig_6666666_907786_peg_2096

188. phosphatidylglycerol phosphate phosphatase (n-C18:0) (rxn09106_c0), EC 3.1.3.27
   Phosphatidylglycerophosphate dioctadecanoyl + H2O -> Phosphatidylglycerol dioctadecanoyl + H+ + Phosphate  (cytosol_0)

189. stearoyl-cardiolipin synthase (rxn10336_c0)
   2 Phosphatidylglycerol dioctadecanoyl -> Glycerol + Stearoylcardiolipin (B. subtilis)  (cytosol_0)

190. Phosphatidylglycerol synthase (n-C14:0) (rxn09109_c0), EC 2.7.8.5
   CDP-1,2-ditetradecanoylglycerol + Glycerol-3-phosphate <-> CMP + Phosphatidylglycerophosphate ditetradecanoyl  (cytosol_0)
   Genes: fig_6666666_907786_peg_2096

191. isohexadecanoyl-CDPdiacylglycerol:sn-glycerol-3-phosphate 3-phosphatidyltransferase (rxn10264_c0), EC 2.7.8.5
   CDP-1,2-diisohexadecanoylglycerol + Glycerol-3-phosphate <-> CMP + Diisohexadecanoylphosphatidylglycerophosphate  (cytosol_0)
   Genes: fig_6666666_907786_peg_2096

192. isopentadecanoyl-CDPdiacylglycerol:sn-glycerol-3-phosphate 3-phosphatidyltransferase (rxn10262_c0), EC 2.7.8.5
   Glycerol-3-phosphate + CDP-1,2-diisopentadecanoylglycerol <-> CMP + Diisopentadecanoylphosphatidylglycerophosphate  (cytosol_0)
   Genes: fig_6666666_907786_peg_2096

193. Phosphatidylglycerol synthase (n-C16:0) (rxn09111_c0), EC 2.7.8.5
   CDP-1,2-dihexadecanoylglycerol + Glycerol-3-phosphate <-> CMP + Phosphatidylglycerophosphate dihexadecanoyl  (cytosol_0)
   Genes: fig_6666666_907786_peg_2096

194. glycerol-3-phosphate acyltransferase (C18:0) (rxn08551_c0), EC 2.3.1.15
   Glycerol-3-phosphate + Octadecanoyl-ACP -> 1-octadecanoyl-sn-glycerol 3-phosphate + ACP  (cytosol_0)

195. 1-octadecanoyl-sn-glycerol 3-phosphate O-acyltransferase (n-C18:0) (rxn08088_c0), EC 2.3.1.51
   Octadecanoyl-ACP + 1-octadecanoyl-sn-glycerol 3-phosphate -> 1,2-dioctadecanoyl-sn-glycerol 3-phosphate + ACP  (cytosol_0)

196. CDP-diacylglycerol synthetase (n-C18:0) (rxn08311_c0), EC 2.7.7.41
   1,2-dioctadecanoyl-sn-glycerol 3-phosphate + CTP <-> CDP-1,2-dioctadecanoylglycerol + PPi  (cytosol_0)
   Genes: fig_6666666_907786_peg_332

197. Phosphatidylserine syntase (n-C18:0) (rxn09210_c0), EC 2.7.8.8
   CDP-1,2-dioctadecanoylglycerol + L-Serine -> CMP + phosphatidylserine dioctadecanoyl + H+  (cytosol_0)
   Genes: fig_6666666_907786_peg_1211

198. Phosphatidylserine decarboxylase (n-C18:0) (rxn09202_c0), EC 4.1.1.65
   phosphatidylserine dioctadecanoyl + 2 H+ <-> CO2 + phosphatidylethanolamine dioctadecanoyl  (cytosol_0)
   Genes: fig_6666666_907786_peg_1212

199. diacylglycerol kinase (n-C18:0) (rxn08299_c0), EC 2.7.1.107
   ATP + 1,2-Diacyl-sn-glycerol dioctadecanoyl <-> 1,2-dioctadecanoyl-sn-glycerol 3-phosphate + ADP  (cytosol_0)
   Genes: fig_6666666_907786_peg_706

200. Phosphatidylglycerol synthase (n-C12:0) (rxn09108_c0), EC 2.7.8.5
   Glycerol-3-phosphate + CDP-1,2-didodecanoylglycerol <-> CMP + Phosphatidylglycerophosphate didodecanoyl  (cytosol_0)
   Genes: fig_6666666_907786_peg_2096

201. N-Methylhexanamide amidohydrolase (rxn02584_c0), EC 3.5.1.39
   H2O + N-Methylhexanamide <-> Hexanoate + Methanamine  (cytosol_0)
   Genes: fig_6666666_907786_peg_2099

202. isotetradecanoyl-UDP-glucosyltransferase (monoglucosyl) (rxn10285_c0)
   1,2-Diisotetradecanoyl-sn-glycerol + UDP-glucose <-> Monoglucosyl-1,2 diisotetradecanoylglycerol + UDP  (cytosol_0)
   Genes: fig_6666666_907786_peg_1805

203. isotetradecanoyl-UDP-glucosyltransferase (diglucosyl) (rxn10276_c0)
   Monoglucosyl-1,2 diisotetradecanoylglycerol + UDP-glucose <-> UDP + Diglucosyl-1,2 diisotetradecanoylglycerol  (cytosol_0)
   Genes: fig_6666666_907786_peg_1805

204. Reaction Added from: gene association: original name:protoporphyrinogen oxidase (anaerobic) added from:Thermincola_SEED_model (rxn09180), EC 1.3.3.4
   3 Fumarate + ProtoporphyrinogenIX -> Protoporphyrin + 3 Succinate  (cytosol_0)

205. guanylate kinase (GMP:dATP) (rxn09562_c0)
   GMP + dATP <-> GDP + dADP  (cytosol_0)
   Genes: fig_6666666_907786_peg_2820

206. rxn03282 (rxn03282_c0), EC 1.1.1.1
   5beta-Cholestane-3alpha,7alpha,26-triol + NAD <-> H+ + NADH + 3alpha,7alpha-Dihydroxy-5beta-cholestan-26-al  (cytosol_0)
   Genes: fig_6666666_907786_peg_2471 or fig_6666666_907786_peg_64

207. diacylglycerol kinase (n-C12:0) (rxn08294_c0), EC 2.7.1.107
   ATP + 1,2-Diacyl-sn-glycerol didodecanoyl <-> ADP + 1,2-didodecanoyl-sn-glycerol 3-phosphate  (cytosol_0)
   Genes: fig_6666666_907786_peg_706

208. CDP-diacylglycerol synthetase (n-C12:0) (rxn08306_c0), EC 2.7.7.41
   CTP + 1,2-didodecanoyl-sn-glycerol 3-phosphate <-> PPi + CDP-1,2-didodecanoylglycerol  (cytosol_0)
   Genes: fig_6666666_907786_peg_332

209. Phosphatidylserine syntase (n-C12:0) (rxn09205_c0), EC 2.7.8.8
   L-Serine + CDP-1,2-didodecanoylglycerol -> CMP + H+ + phosphatidylserine didodecanoyl  (cytosol_0)
   Genes: fig_6666666_907786_peg_1211

210. Phosphatidylserine decarboxylase (n-C12:0) (rxn09197_c0), EC 4.1.1.65
   2 H+ + phosphatidylserine didodecanoyl <-> phosphatidylethanolamine didodecanoyl + CO2  (cytosol_0)
   Genes: fig_6666666_907786_peg_1212

211. rxn04132 (rxn04132_c0)
   H2O + 5-Hydroxyisourate -> (R)-Allantoin + CO2  (cytosol_0)

212. isohexadecanoyl-Diacylglycerol kinase (rxn10258_c0), EC 2.7.1.107
   ATP + 1,2-Diisohexadecanoyl-sn-glycerol <-> ADP + 1,2-diisohexadecanoyl-sn-glycerol 3-phosphate  (cytosol_0)
   Genes: fig_6666666_907786_peg_706

213. isohexadecanoyl-phosphatidate cytidylyltransferase (rxn10225_c0), EC 2.7.7.41
   CTP + 1,2-diisohexadecanoyl-sn-glycerol 3-phosphate <-> CDP-1,2-diisohexadecanoylglycerol + PPi  (cytosol_0)
   Genes: fig_6666666_907786_peg_332

214. isohexadecanoyl-CDPdiacylglycerol-serine O-phosphatidyltransferase (rxn10231_c0), EC 2.7.8.8
   L-Serine + CDP-1,2-diisohexadecanoylglycerol -> CMP + Diisohexadecanoylphosphatidylserine + H+  (cytosol_0)
   Genes: fig_6666666_907786_peg_1211

215. isohexadecanoyl-phosphatidylserine decarboxylase (rxn10237_c0), EC 4.1.1.65
   Diisohexadecanoylphosphatidylserine + 2 H+ <-> Diisohexadecanoylphosphatidylethanolamine + CO2  (cytosol_0)
   Genes: fig_6666666_907786_peg_1212

216. FACOAL160(ISO) (rxn05250_c0), EC 6.2.1.3
   ATP + CoA + fa6 + H+ -> AMP + PPi + fa6coa  (cytosol_0)
   Genes: fig_6666666_907786_peg_1461 or fig_6666666_907786_peg_1462 or fig_6666666_907786_peg_1863

217. myristoyl-UDP-glucosyltransferase (monoglucosyl) (rxn10281_c0)
   UDP-glucose + 1,2-Diacyl-sn-glycerol ditetradecanoyl <-> Monoglucosyl-1,2 dimyristoylglycerol + UDP  (cytosol_0)
   Genes: fig_6666666_907786_peg_1805

218. myristoyl-UDP-glucosyltransferase (diglucosyl) (rxn10272_c0)
   Monoglucosyl-1,2 dimyristoylglycerol + UDP-glucose <-> Diglucosyl-1,2 dimyristoylglycerol + UDP  (cytosol_0)
   Genes: fig_6666666_907786_peg_1805

219. adenylate kinase (Inorganic triphosphate) (rxn10052_c0)
   AMP + H+ + Triphosphate <-> ADP + PPi  (cytosol_0)
   Genes: fig_6666666_907786_peg_1824

220. ATP:viomycin O-phosphotransferase (rxn02576_c0), EC 2.7.1.103
   Viomycin + ATP <-> ADP + H+ + O-Phosphoviomycin  (cytosol_0)
   Genes: fig_6666666_907786_peg_706

221. isoheptadecanoyl-UDP-glucosyltransferase (monoglucosyl) (rxn10283_c0)
   1,2-Diisoheptadecanoyl-sn-glycerol + UDP-glucose <-> Monoglucosyl-1,2 diisoheptadecanoylglycerol + UDP  (cytosol_0)
   Genes: fig_6666666_907786_peg_1805

222. isoheptadecanoyl-UDP-glucosyltransferase (diglucosyl) (rxn10274_c0)
   Monoglucosyl-1,2 diisoheptadecanoylglycerol + UDP-glucose <-> UDP + Diglucosyl-1,2 diisoheptadecanoylglycerol  (cytosol_0)
   Genes: fig_6666666_907786_peg_1805

223. isoheptadecanoyl-lipoteichoic acid synthesis (n=24), linked, unsubstituted (rxn10292_c0), EC 2.7.8.12
   Diglucosyl-1,2 diisoheptadecanoylglycerol + 24 CDPglycerol -> 24 CMP + Isoheptadecanoyllipoteichoic acid (n=24), linked, unsubstituted  (cytosol_0)

224. isoheptadecanoyl-lipoteichoic acid synthesis (n=24), linked, glucose substituted (rxn10301_c0), EC 2.4.1.52
   Isoheptadecanoyllipoteichoic acid (n=24), linked, unsubstituted + 24 UDP-glucose -> 24 UDP + Isoheptadecanoyllipoteichoic acid (n=24), linked, glucose substituted  (cytosol_0)

225. isoheptadecanoyl-lipoteichoic acid synthesis (n=24), linked, N-acetylglucosamine substituted (rxn10310_c0), EC 2.7.8.-
   Isoheptadecanoyllipoteichoic acid (n=24), linked, unsubstituted + 24 UDP-N-acetylglucosamine -> Isoheptadecanoyllipoteichoic acid (n=24), linked, N-acetyl-D-glucosamine + 24 UDP  (cytosol_0)

226. isoheptadecanoyl-lipoteichoic acid synthesis (n=24), unlinked, D-alanine substituted (rxn10319_c0)
   24 D-Alanine + 24 ATP + Isoheptadecanoyllipoteichoic acid (n=24), linked, unsubstituted -> 24 AMP + 24 PPi + Isoheptadecanoyllipoteichoic acid (n=24), linked, D-alanine substituted  (cytosol_0)

227. FACOAL150(ISO) (rxn05249_c0), EC 6.2.1.3
   ATP + CoA + H+ + fa3 -> AMP + PPi + fa3coa  (cytosol_0)
   Genes: fig_6666666_907786_peg_1461 or fig_6666666_907786_peg_1462 or fig_6666666_907786_peg_1863

228. L-Lactate dehydrogenase (menaquinone) (rxn08793_c0), EC 1.1.2.3
   Menaquinone 8 + L-Lactate -> Pyruvate + Menaquinol 8  (cytosol_0)
   Genes: fig_6666666_907786_peg_2483

229. 2 dehydropantoate formaldehyde lyase 3 methyl 2 oxobutanoate forming (rxn00905_c0), EC 2.1.2.11, 4.1.2.12
   2-Dehydropantoate <-> 3-Methyl-2-oxobutanoate + Formaldehyde  (cytosol_0)
   Genes: fig_6666666_907786_peg_2440

230. formaldehyde:NAD+ oxidoreductase (mycothiol-formylating) (rxn03618_c0), EC 1.2.1.-, 1.2.1.66
   Mycothiol + Formaldehyde + NAD <-> S-Formylmycothiol + H+ + NADH  (cytosol_0)
   Genes: fig_6666666_907786_peg_2060

231. isopentadecanoyl-Diacylglycerol kinase (rxn10256_c0), EC 2.7.1.107
   ATP + 1,2-Diisopentadecanoyl-sn-glycerol <-> ADP + 1,2-diisopentadecanoyl-sn-glycerol 3-phosphate  (cytosol_0)
   Genes: fig_6666666_907786_peg_706

232. isopentadecanoyl-phosphatidate cytidylyltransferase (rxn10223_c0), EC 2.7.7.41
   1,2-diisopentadecanoyl-sn-glycerol 3-phosphate + CTP <-> PPi + CDP-1,2-diisopentadecanoylglycerol  (cytosol_0)
   Genes: fig_6666666_907786_peg_332

233. isopentadecanoyl-CDPdiacylglycerol-serine O-phosphatidyltransferase (rxn10229_c0), EC 2.7.8.8
   L-Serine + CDP-1,2-diisopentadecanoylglycerol -> CMP + H+ + Diisopentadecanoylphosphatidylserine  (cytosol_0)
   Genes: fig_6666666_907786_peg_1211

234. isopentadecanoyl-phosphatidylserine decarboxylase (rxn10235_c0), EC 4.1.1.65
   2 H+ + Diisopentadecanoylphosphatidylserine <-> Diisopentadecanoylphosphatidylethanolamine + CO2  (cytosol_0)
   Genes: fig_6666666_907786_peg_1212

235. diacylglycerol kinase (n-C16:0) (rxn08297_c0), EC 2.7.1.107
   ATP + 1,2-Diacyl-sn-glycerol dihexadecanoyl <-> 1,2-dihexadecanoyl-sn-glycerol 3-phosphate + ADP  (cytosol_0)
   Genes: fig_6666666_907786_peg_706

236. CDP-diacylglycerol synthetase (n-C16:0) (rxn08309_c0), EC 2.7.7.41
   1,2-dihexadecanoyl-sn-glycerol 3-phosphate + CTP <-> PPi + CDP-1,2-dihexadecanoylglycerol  (cytosol_0)
   Genes: fig_6666666_907786_peg_332

237. Phosphatidylserine syntase (n-C16:0) (rxn09208_c0), EC 2.7.8.8
   L-Serine + CDP-1,2-dihexadecanoylglycerol -> CMP + phosphatidylserine dihexadecanoyl + H+  (cytosol_0)
   Genes: fig_6666666_907786_peg_1211

238. Phosphatidylserine decarboxylase (n-C16:0) (rxn09200_c0), EC 4.1.1.65
   phosphatidylserine dihexadecanoyl + 2 H+ <-> CO2 + phosphatidylethanolamine dihexadecanoyl  (cytosol_0)
   Genes: fig_6666666_907786_peg_1212

239. FACOAL140(ISO) (rxn05247_c0), EC 6.2.1.3
   ATP + CoA + H+ + fa1 -> AMP + PPi + fa1coa  (cytosol_0)
   Genes: fig_6666666_907786_peg_1461 or fig_6666666_907786_peg_1462 or fig_6666666_907786_peg_1863

240. NAD kinase (dTTP) (rxn10060_c0), EC 2.7.1.23
   TTP + NAD <-> NADP + dTDP  (cytosol_0)
   Genes: fig_6666666_907786_peg_442

241. NADH dehydrogenase (menaquinone-8 & 0 protons) (rxn08971_c0), EC 1.6.5.3
   H+ + Menaquinone 8 + NADH -> NAD + Menaquinol 8  (cytosol_0)
   Genes: fig_6666666_907786_peg_237

242. O-Succinylbenzoyl-CoA 1,4-dihydroxy-2-naphthoate-lyase (rxn02898_c0), EC 4.1.3.36
   Succinylbenzoyl-CoA -> CoA + 1-4-Dihydroxy-2-naphthoate  (cytosol_0)

243. UDPglucosamine 4-epimerase (rxn02737_c0), EC 5.1.3.16
   UDP-glucosamine <-> UDP-galactosamine  (cytosol_0)
   Genes: fig_6666666_907786_peg_1271 or fig_6666666_907786_peg_2247

244. ADP:alpha-D-aldose-1-phosphate adenylyltransferase (rxn06322_c0), EC 2.7.7.36
   ADP + beta-L-Aldose 1-phosphate <-> H+ + ADP-aldose + Phosphate  (cytosol_0)
   Genes: fig_6666666_907786_peg_805

245. diacylglycerol kinase (n-C14:0) (rxn08295_c0), EC 2.7.1.107
   ATP + 1,2-Diacyl-sn-glycerol ditetradecanoyl <-> ADP + 1,2-ditetradecanoyl-sn-glycerol 3-phosphate  (cytosol_0)
   Genes: fig_6666666_907786_peg_706

246. CDP-diacylglycerol synthetase (n-C14:0) (rxn08307_c0), EC 2.7.7.41
   1,2-ditetradecanoyl-sn-glycerol 3-phosphate + CTP <-> PPi + CDP-1,2-ditetradecanoylglycerol  (cytosol_0)
   Genes: fig_6666666_907786_peg_332

247. Phosphatidylserine syntase (n-C14:0) (rxn09206_c0), EC 2.7.8.8
   L-Serine + CDP-1,2-ditetradecanoylglycerol -> CMP + H+ + phosphatidylserine ditetradecanoyl  (cytosol_0)
   Genes: fig_6666666_907786_peg_1211

248. Phosphatidylserine decarboxylase (n-C14:0) (rxn09198_c0), EC 4.1.1.65
   2 H+ + phosphatidylserine ditetradecanoyl <-> phosphatidylethanolamine ditetradecanoyl + CO2  (cytosol_0)
   Genes: fig_6666666_907786_peg_1212

249. 4-amino-5-hydroxymethyl-2-methylpyrimidine synthetase (rxn09997_c0)
   2 H+ + Phosphate + Toxopyrimidine + 0.5 O2 + Glycolaldehyde -> H2O + AIR  (cytosol_0)

250. Reaction Added from: gene association: original name:4-amino-2-methyl-5-phosphomethylpyrimidine synthetase added from:Thermincola_SEED_model (rxn10095)
   H2O + AIR -> 4-Amino-5-phosphomethyl-2-methylpyrimidine + 5 H+ + 2 Formate  (cytosol_0)

251. Formate:dihydrofolate ligase (ADP-forming) (rxn01604_c0), EC 6.3.4.17
   Dihydrofolate + ATP + Formate <-> ADP + 10-Formyldihydrofolate + Phosphate  (cytosol_0)
   Genes: fig_6666666_907786_peg_1008

252. phosphoribosylaminoimidazole carboxylase (ATP-dependent) (rxn10053_c0)
   ATP + H2O + AIR + CO2 -> ADP + 5'-Phosphoribosyl-4-carboxy-5-aminoimidazole + 2 H+ + Phosphate  (cytosol_0)

253. 4-amino-2-methyl-5-phosphomethylpyrimidine synthetase (rxn08131_c0)
   H2O + AIR + NAD -> 4-Amino-5-phosphomethyl-2-methylpyrimidine + 4 H+ + NADH + 2 Formate  (cytosol_0)

254. rxn03185 (rxn03185_c0), EC 2.4.99.8
   CMP-N-acetylneuraminate + GD1a <-> CMP + GT1b  (cytosol_0)
   Genes: fig_6666666_907786_peg_436

255. 6-methyl-heptanoyl-ACP:malonyl-[acyl-carrier-protein] C-acyltransferase (decarboxylating) (rxn05417_c0), EC 2.3.1.0
   Malonyl-acyl-carrierprotein- + H+ + 6-methyl-heptanoyl-ACP -> CO2 + 8-methyl-3-oxo-nonanoyl-ACP + ACP  (cytosol_0)
   Genes: fig_6666666_907786_peg_1727 and fig_6666666_907786_peg_1733

256. Biuret amidohydrolase (rxn03848_c0), EC 3.5.1.84
   H2O + H+ + Biuret <-> NH3 + Urea + CO2  (cytosol_0)
   Genes: fig_6666666_907786_peg_2840

257. reduced riboflavin NAD plus oxidoreductase (rxn08521_c0), EC 1.5.1.30, 1.5.1.41
   H+ + Riboflavin + NADH <-> Reduced riboflavin + NAD  (cytosol_0)
   Genes: fig_6666666_907786_peg_428 or fig_6666666_907786_peg_431

258. O3 acetyl L serine thiosulfate 2 amino 2 carboxyethyltransferase reducing L cysteine forming (rxn05733_c0), EC 2.5.1.47, 2.5.1.49
   H2S2O3 + O-Acetyl-L-serine + trdrd -> Acetate + Sulfite + L-Cysteine + trdox  (cytosol_0)
   Genes: fig_6666666_907786_peg_801 or fig_6666666_907786_peg_2506

259. Reaction Added from: gene association: original name:phenyl acetate acetylhydrolase added from:Thermincola_SEED_model (rxn00924), EC 3.1.1.2
   Acetate + H+ + Phenol <-> PACT + H2O  (cytosol_0)

260. C2H3O2  + 8 Fe3 + 4 H2O - GT  2 CHO3 + 8 Fe2 + 9 H (rxn_acetate_iron_reduction)
   Acetate + 22 H2O + 8 fe3 -> 45 H+ + 8 Fe2+ + 9 O2 + 2 H2CO3  (cytosol_0)

261. biotin-carboxyl-carrier-protein:carbon-dioxide ligase (ADP-forming) (rxn06672_c0), EC 6.3.4.14
   Holo-[carboxylase] + ATP + H2CO3 <-> ADP + H+ + Phosphate + Carboxybiotin-carboxyl-carrier protein  (cytosol_0)
   Genes: fig_6666666_907786_peg_415 and fig_6666666_907786_peg_2626

262. Acetyl-CoA:carbon-dioxide ligase (ADP-forming) (rxn06673_c0), EC 6.4.1.2
   Acetyl-CoA + Carboxybiotin-carboxyl-carrier protein -> Malonyl-CoA + Holo-[carboxylase]  (cytosol_0)
   Genes: fig_6666666_907786_peg_3347 and fig_6666666_907786_peg_3348

263. [Protein]-L-serine epimerase (rxn06870_c0), EC 5.1.1.16
   Protein serine <-> [Protein]-D-serine  (cytosol_0)
   Genes: fig_6666666_907786_peg_66 or fig_6666666_907786_peg_67

264. 12-methyl-tridecanoyl-ACP:malonyl-[acyl-carrier-protein] C-acyltransferase (decarboxylating) (rxn05429_c0), EC 2.3.1.0
   12-methyl-tridecanoyl-ACP + Malonyl-acyl-carrierprotein- + H+ -> 14-methyl-3-oxo-pentadecanoyl-ACP + CO2 + ACP  (cytosol_0)
   Genes: fig_6666666_907786_peg_1727 and fig_6666666_907786_peg_1733

265. Fatty acid biosynthesis n C18 0 (rxn10954_c0)
   16 NADPH + 7 Malonyl-acyl-carrierprotein- + 23 H+ + Acetoacetyl-ACP -> 16 NADP + 8 H2O + 7 CO2 + Octadecanoyl-ACP + 7 ACP  (cytosol_0)

266. isohexadecanoyl-UDP-glucosyltransferase (monoglucosyl) (rxn10288_c0)
   1,2-Diisohexadecanoyl-sn-glycerol + UDP-glucose <-> UDP + Monoglucosyl-1,2 diisohexadecanoylglycerol  (cytosol_0)
   Genes: fig_6666666_907786_peg_1805

267. isohexadecanoyl-UDP-glucosyltransferase (diglucosyl) (rxn10279_c0)
   UDP-glucose + Monoglucosyl-1,2 diisohexadecanoylglycerol <-> Diglucosyl-1,2 diisohexadecanoylglycerol + UDP  (cytosol_0)
   Genes: fig_6666666_907786_peg_1805

268. 10-methyl-undecanoyl-ACP:malonyl-[acyl-carrier-protein] C-acyltransferase (decarboxylating) (rxn05425_c0), EC 2.3.1.0
   Malonyl-acyl-carrierprotein- + H+ + 10-methyl-undecanoyl-ACP -> 12-methyl-3-oxo-tridecanoyl-ACP + CO2 + ACP  (cytosol_0)
   Genes: fig_6666666_907786_peg_1727 and fig_6666666_907786_peg_1733

269. 3-Oxooctodecanoyl-ACP:malonyl-[acyl-carrier-protein] C-acyltransferase (decarboxylating) (rxn05460_c0), EC 2.3.1.0
   Malonyl-acyl-carrierprotein- + H+ + hexadecanoyl-acp -> 3-Oxooctodecanoyl-ACP + CO2 + ACP  (cytosol_0)
   Genes: fig_6666666_907786_peg_1727 and fig_6666666_907786_peg_1733

270. anteisoheptadecanoyl-UDP-glucosyltransferase (monoglucosyl) (rxn10284_c0)
   1,2-Dianteisoheptadecanoyl-sn-glycerol + UDP-glucose <-> UDP + Monoglucosyl-1,2 dianteisoheptadecanoylglycerol  (cytosol_0)
   Genes: fig_6666666_907786_peg_1805

271. anteisoheptadecanoyl-UDP-glucosyltransferase (diglucosyl) (rxn10275_c0)
   UDP-glucose + Monoglucosyl-1,2 dianteisoheptadecanoylglycerol <-> Diglucosyl-1,2 dianteisoheptadecanoylglycerol + UDP  (cytosol_0)
   Genes: fig_6666666_907786_peg_1805

272. anteisoheptadecanoyl-lipoteichoic acid synthesis (n=24), linked, unsubstituted (rxn10293_c0), EC 2.7.8.12
   Diglucosyl-1,2 dianteisoheptadecanoylglycerol + 24 CDPglycerol -> 24 CMP + Anteisoheptadecanoyllipoteichoic acid (n=24), linked, unsubstituted  (cytosol_0)

273. anteisoheptadecanoyl-lipoteichoic acid synthesis (n=24), linked, N-acetylglucosamine substituted (rxn10311_c0), EC 2.7.8.-
   Anteisoheptadecanoyllipoteichoic acid (n=24), linked, unsubstituted + 24 UDP-N-acetylglucosamine -> 24 UDP + Anteisoheptadecanoyllipoteichoic acid (n=24), linked, N-acetyl-D-glucosamine  (cytosol_0)

274. anteisoheptadecanoyl-lipoteichoic acid synthesis (n=24), unlinked, D-alanine substituted (rxn10320_c0)
   24 D-Alanine + 24 ATP + Anteisoheptadecanoyllipoteichoic acid (n=24), linked, unsubstituted -> Anteisoheptadecanoyllipoteichoic acid (n=24), linked, D-alanine substituted + 24 AMP + 24 PPi  (cytosol_0)

275. anteisoheptadecanoyl-lipoteichoic acid synthesis (n=24), linked, glucose substituted (rxn10302_c0), EC 2.4.1.52
   Anteisoheptadecanoyllipoteichoic acid (n=24), linked, unsubstituted + 24 UDP-glucose -> Anteisoheptadecanoyllipoteichoic acid (n=24), linked, glucose substituted + 24 UDP  (cytosol_0)

276. N-(omega)-Hydroxyarginine,NADPH:oxygen oxidoreductase (rxn00082_c0), EC 1.14.13.39
   NADPH + 2 N-(omega)-Hydroxyarginine + O2 -> NADP + 3 H+ + 2 Citrulline + 2 NO  (cytosol_0)

277. S-Adenosyl-L-methionine hydrolase (rxn00125_c0), EC 3.3.1.2
   L-Homoserine + H+ + 5-Methylthioadenosine -> S-Adenosyl-L-methionine + H2O  (cytosol_0)

278. Biotin synthase (rxn08180_c0), EC 2.8.1.6
   Dethiobiotin + S-Adenosyl-L-methionine + S -> 5'-Deoxyadenosine + L-Methionine + H+ + BIOT  (cytosol_0)
   Genes: fig_6666666_907786_peg_3078

279. S Adenosyl L methionine unsaturated phospholipid methyltransferase methenylating (rxn06372_c0), EC 2.1.1.16
   S-Adenosyl-L-methionine + Phospholipid olefinic fatty acid <-> S-Adenosyl-homocysteine + Phospholipid methylene fatty acid + H+  (cytosol_0)
   Genes: fig_6666666_907786_peg_356 or fig_6666666_907786_peg_1736

280. Reaction Added from: gene association: original name:S-Adenosyl-L-homocysteine aminohydrolase added from:Thermincola_SEED_model (rxn00142), EC 3.5.4.28
   S-Adenosyl-homocysteine + H2O + H+ <-> NH3 + S-Inosyl-L-homocysteine  (cytosol_0)

281. Reaction Added from: gene association: original name:S-adenosyl-L-methionine:arsenite As-methyltransferase added from:Thermincola_SEED_model (rxn04009), EC 2.1.1.137
   S-Adenosyl-L-methionine + Arsenite -> S-Adenosyl-homocysteine + 2 H+ + Methylarsonate  (cytosol_0)

282. Reaction Added from: gene association: original name:Acetamide amidohydrolase added from:Thermincola_SEED_model (rxn00231), EC 3.5.1.4
   Acetamide + H2O -> Acetate + NH3  (cytosol_0)

283. isopentadecanoyl-UDP-glucosyltransferase (monoglucosyl) (rxn10286_c0)
   1,2-Diisopentadecanoyl-sn-glycerol + UDP-glucose <-> Monoglucosyl-1,2 diisopentadecanoylglycerol + UDP  (cytosol_0)
   Genes: fig_6666666_907786_peg_1805

284. isopentadecanoyl-UDP-glucosyltransferase (diglucosyl) (rxn10277_c0)
   Monoglucosyl-1,2 diisopentadecanoylglycerol + UDP-glucose <-> UDP + Diglucosyl-1,2 diisopentadecanoylglycerol  (cytosol_0)
   Genes: fig_6666666_907786_peg_1805

285. Adenosine 3 5 bisphosphate 3 phosphohydrolase (rxn00137_c0), EC 3.1.3.7
   H2O + Adenosine 3-5-bisphosphate -> AMP + H+ + Phosphate  (cytosol_0)

286. Lysolecithin 2,3-acylmutase (rxn02391_c0), EC 5.4.1.1
   3-Lysolecithin <-> 2-Lysolecithin  (cytosol_0)
   Genes: fig_6666666_907786_peg_1287 or fig_6666666_907786_peg_2921

287. FACOAL170(anteiso) (rxn05251_c0), EC 6.2.1.3
   fa12 + ATP + CoA + H+ -> fa12coa + AMP + PPi  (cytosol_0)
   Genes: fig_6666666_907786_peg_1461 or fig_6666666_907786_peg_1462 or fig_6666666_907786_peg_1863

288. stearoyl-UDP-glucosyltransferase (monoglucosyl) (rxn10282_c0)
   UDP-glucose + 1,2-Diacyl-sn-glycerol dioctadecanoyl <-> Monoglucosyl-1,2 distearoylglycerol + UDP  (cytosol_0)
   Genes: fig_6666666_907786_peg_1805

289. stearoyl-UDP-glucosyltransferase (diglucosyl) (rxn10273_c0)
   Monoglucosyl-1,2 distearoylglycerol + UDP-glucose <-> UDP + Diglucosyl-1,2 distearoylglycerol  (cytosol_0)
   Genes: fig_6666666_907786_peg_1805

290. stearoyl-lipoteichoic acid synthesis (n=24), linked, unsubstituted (rxn10291_c0), EC 2.7.8.12
   24 CDPglycerol + Diglucosyl-1,2 distearoylglycerol -> 24 CMP + Stearoyllipoteichoic acid (n=24), linked, unsubstituted  (cytosol_0)

291. stearoyl-lipoteichoic acid synthesis (n=24), linked, N-acetylglucosamine substituted (rxn10309_c0), EC 2.7.8.-
   Stearoyllipoteichoic acid (n=24), linked, unsubstituted + 24 UDP-N-acetylglucosamine -> Stearoyllipoteichoic acid (n=24), linked, N-acetyl-D-glucosamine + 24 UDP  (cytosol_0)

292. stearoyl-lipoteichoic acid synthesis (n=24), linked, glucose substituted (rxn10300_c0), EC 2.4.1.52
   Stearoyllipoteichoic acid (n=24), linked, unsubstituted + 24 UDP-glucose -> Stearoyllipoteichoic acid (n=24), linked, glucose substituted + 24 UDP  (cytosol_0)

293. stearoyl-lipoteichoic acid synthesis (n=24), unlinked, D-alanine substituted (rxn10318_c0)
   24 D-Alanine + 24 ATP + Stearoyllipoteichoic acid (n=24), linked, unsubstituted -> 24 AMP + Stearoyllipoteichoic acid (n=24), linked, D-alanine substituted + 24 PPi  (cytosol_0)

294. rxn06759 (rxn06759_c0), EC 2.4.99.8
   CMP-N-acetylneuraminate + GM1 <-> CMP + GD1b  (cytosol_0)
   Genes: fig_6666666_907786_peg_436

295. lactate oxidation (rxn08792_c0), EC 1.1.2.3
   Ubiquinone-8 + L-Lactate -> Pyruvate + Ubiquinol-8  (cytosol_0)
   Genes: fig_6666666_907786_peg_2483

296. sulphite reductase (rxn05902_c0), EC 1.8.7.1
   H2S + 3 H2O + 3 Oxidizedferredoxin -> 3 Reducedferredoxin + Sulfite + 7 H+  (cytosol_0)

297. 2C methyl D erythritol 2 4 cyclodiphosphate dehydratase (rxn05293_c0)
   2-C-methyl-D-erythritol2-4-cyclodiphosphate + H+ + NADH -> 1-Hydroxy-2-methyl-2-butenyl 4-diphosphate + H2O + NAD  (cytosol_0)

298. rxn06750 (rxn06750_c0), EC 2.4.99.8
   CMP-N-acetylneuraminate + GM2 <-> CMP + GD2  (cytosol_0)
   Genes: fig_6666666_907786_peg_436

299. citrate hydroxymutase (rxn00973_c0), EC 4.2.1.3
   Citrate <-> Isocitrate  (cytosol_0)
   Genes: fig_6666666_907786_peg_2979

300. FACOAL150(anteiso) (rxn05248_c0), EC 6.2.1.3
   fa4 + ATP + CoA + H+ -> AMP + PPi + fa4coa  (cytosol_0)
   Genes: fig_6666666_907786_peg_1461 or fig_6666666_907786_peg_1462 or fig_6666666_907786_peg_1863

301. 2-octaprenylphenol hydroxylase (rxn12225_c0)
   O2 + 2 2-Octaprenylphenol -> 2 2-Octaprenyl-6-hydroxyphenol  (cytosol_0)

302. rxn04133 (rxn04133_c0)
   H2O + 5-Hydroxyisourate -> Allantoin + CO2  (cytosol_0)

303. Lysophospholipase L1 (2-acylglycerophosphotidate, n-C16:1) (periplasm) (rxn08800), EC 3.1.1.5
   1-hexadec-9-enoyl-sn-glycerol 3-phosphate + H2O -> H+ + Glycerol-3-phosphate + hexadecenoate  (cytosol_0)

304. fatty-acid--CoA ligase (hexadecenoate), peroxisomal (rxn09450_c0)
   ATP + CoA + H+ + hexadecenoate -> AMP + PPi + Hexadecenoyl-CoA  (cytosol_0)
   Genes: fig_6666666_907786_peg_1461 or fig_6666666_907786_peg_1462 or fig_6666666_907786_peg_1863

305. 4-methyl-pentanoyl-ACP:malonyl-[acyl-carrier-protein] C-acyltransferase (decarboxylating) (rxn05413_c0), EC 2.3.1.0
   4-methyl-pentanoyl-ACP + Malonyl-acyl-carrierprotein- + H+ -> 6-methyl-3-oxo-heptanoyl-ACP + CO2 + ACP  (cytosol_0)
   Genes: fig_6666666_907786_peg_1727 and fig_6666666_907786_peg_1733

306. 1 4 alpha glucan branching enzyme (rxn05740_c0)
   Glycogen + H+ + Phosphate <-> Glucose-1-phosphate + glycogen(n-1)  (cytosol_0)
   Genes: fig_6666666_907786_peg_1055 or fig_6666666_907786_peg_68

307. D-Glucose-1-phosphate:D-glucose-1-phosphate 6-phosphotransferase (rxn00013_c0), EC 2.7.1.41
   2 Glucose-1-phosphate <-> D-glucose-1,6-biphosphate + D-Glucose  (cytosol_0)
   Genes: fig_6666666_907786_peg_813

308. ADP:alpha-D-aldose-1-phosphate adenylyltransferase (rxn12158_c0), EC 2.7.7.36
   ADP + Glucose-1-phosphate <-> ADPglucose + H+ + Phosphate  (cytosol_0)
   Genes: fig_6666666_907786_peg_805

309. glycogen synthase (ADPGlc) (rxn08615_c0), EC 2.4.1.21
   ADPglucose + glycogen(n-1) <-> ADP + Glycogen  (cytosol_0)
   Genes: fig_6666666_907786_peg_2972 or fig_6666666_907786_peg_2965